# Selenocompound metabolism - Bacillus subtilis subsp. subtilis AG1839
KEGG pathway bsut00450
Organism: Bacillus subtilis subsp. subtilis AG1839 (Prokaryotes > Bacteria > Bacilli > Bacillus)
Genes are placed on KEGG's reference pathway by orthology. The organism may not use every step.
Class: Metabolism > Metabolism of other amino acids

[Reactions]
  L-Selenocysteine => L-Alanine + Hydrogen selenide. L-Selenocysteine + Reduced acceptor <=> Hydrogen selenide + L-Alanine + Acceptor (R03599, EC 4.4.1.16). Catalysed by cysteine desulfurase / selenocysteine lyase: ycbU (BSUB_00315), sufS (BSUB_03489).
  Selenate => Adenylyl selenate. ATP + Selenate <=> Diphosphate + Adenylyl selenate (R04929, EC 2.7.7.4). Catalysed by sulfate adenylyltransferase: yitA (BSUB_01189), sat (BSUB_01690).
  L-Selenocysteine => L-Selenocystathionine. O-Phosphorylhomoserine + L-Selenocysteine <=> L-Selenocystathionine + Orthophosphate (R04944, EC 2.5.1.48). Catalysed by cystathionine gamma-synthase: metI (BSUB_01290).
  L-Selenocystathionine => Selenohomocysteine. L-Selenocystathionine + H2O <=> Selenohomocysteine + Ammonia + Pyruvate (R04941, EC 4.4.1.13). Catalysed by cysteine-S-conjugate beta-lyase: metC (BSUB_01291); cysteine-S-conjugate beta-lyase: patB (BSUB_03362).
  Selenohomocysteine => L-Selenomethionine. Selenohomocysteine + 5-Methyltetrahydropteroyltri-L-glutamate <=> L-Selenomethionine + Tetrahydropteroyltri-L-glutamate (R09365, EC 2.1.1.13, 2.1.1.14). Catalysed by 5-methyltetrahydropteroyltriglutamate--homocysteine methyltransferase: metE (BSUB_01436); methionine synthase / methylenetetrahydrofolate reductase (NADH): yitJ (BSUB_01198).
  L-Selenomethionine => Selenomethionyl-tRNA(Met). ATP + L-Selenomethionine + tRNA(Met) <=> AMP + Diphosphate + Selenomethionyl-tRNA(Met) (R04773, EC 6.1.1.10). Catalysed by methionyl-tRNA synthetase: metS (BSUB_00049).
  L-Selenocysteine => L-Selenocystathionine. O-Succinyl-L-homoserine + L-Selenocysteine <=> L-Selenocystathionine + Succinate (R04946, EC 2.5.1.48). Catalysed by cystathionine gamma-synthase: metI.
  Selenite => Hydrogen selenide. Hydrogen selenide + 3 NADP+ + 3 H2O <=> Selenite + 3 NADPH + 5 H+ (R03596, EC 1.8.1.9). Catalysed by thioredoxin reductase (NADPH): trxB (BSUB_03709).
  Methylselenic acid => Methaneselenol. 2 NADPH + 2 H+ + Methylselenic acid <=> 2 NADP+ + 2 H2O + Methaneselenol (R09372, EC 1.8.1.9). Catalysed by thioredoxin reductase (NADPH): trxB.
